Cardiolipin Biosynthesis CL(18:1(9Z)/18:1(11Z)/20:4(5Z,8Z,11Z,14Z)/22:0) (SMP0099421, PW100444)

Organism: Drosophila melanogaster
Category: Metabolite Pathway / Metabolic

Reactions and transport:
1. NADH + Dihydroxyacetone phosphate + Hydrogen Ion => NAD + Glycerol 3-phosphate; catalysed by Glycerol-3-phosphate dehydrogenase [NAD(+)], cytoplasmic (Gpdh)
2. Oleoyl-CoA + Glycerol 3-phosphate => Coenzyme A + LPA(18:1(9Z)/0:0); catalysed by BcDNA.GH07066 (mino)
3. LPA(18:1(9Z)/0:0) + cis-Vaccenoyl-CoA => Coenzyme A + PA(18:1(9Z)/18:1(11Z)); catalysed by 1-acyl-sn-glycerol-3-phosphate acyltransferase (Agpat1)
4. Transport: PA(18:1(9Z)/18:1(11Z)) [Mitochondrial Outer Membrane] => PA(18:1(9Z)/18:1(11Z)) [Mitochondrial Inner Membrane]
5. Cytidine triphosphate + PA(18:1(9Z)/18:1(11Z)) => CDP-DG(18:1(9Z)/18:1(11Z)) + Pyrophosphate; catalysed by Phosphatidate cytidylyltransferase (CdsA-RA); EC 2.7.7.41
6. CDP-DG(18:1(9Z)/18:1(11Z)) + Glycerol 3-phosphate => Cytidine monophosphate + PGP(18:1(9Z)/18:1(11Z)); catalysed by CDP-diacylglycerol--glycerol-3-phosphate 3-phosphatidyltransferase (PL D); EC 2.7.8.5
7. Water + PGP(18:1(9Z)/18:1(11Z)) => PG(18:1(9Z)/18:1(11Z)) + Phosphate; catalysed by Phosphatidylglycerophosphatase and protein-tyrosine phosphatase 1 (PTPMT1)
8. CDP-DG(20:4(5Z,8Z,11Z,14Z)/22:0) + PG(18:1(9Z)/18:1(11Z)) => Cytidine monophosphate + CL(18:1(9Z)/18:1(11Z)/20:4(5Z,8Z,11Z,14Z)/22:0); catalysed by Probable cardiolipin synthase (CMP-forming) (CLS)

Linked pathways:
Glycolysis via Dihydroxyacetone phosphate

Proteins:
Phosphatidate cytidylyltransferase (CdsA-RA, B6IDT4); BcDNA.GH07066 (mino, Q9Y137); 1-acyl-sn-glycerol-3-phosphate acyltransferase (Agpat1, Q9VYJ4); Glycerol-3-phosphate dehydrogenase [NAD(+)], cytoplasmic (Gpdh, Q9VML0); CDP-diacylglycerol--glycerol-3-phosphate 3-phosphatidyltransferase (PL D, Q9VE36); Phosphatidylglycerophosphatase and protein-tyrosine phosphatase 1 (PTPMT1, Q9VCI6); Probable cardiolipin synthase (CMP-forming) (CLS, Q9VBN4)

Metabolites:
CDP-DG(18:1(9Z)/18:1(11Z)); CDP-DG(20:4(5Z,8Z,11Z,14Z)/22:0); CL(18:1(9Z)/18:1(11Z)/20:4(5Z,8Z,11Z,14Z)/22:0); Coenzyme A; Cytidine monophosphate; Cytidine triphosphate; Dihydroxyacetone phosphate; Glycerol 3-phosphate; Hydrogen Ion; LPA(18:1(9Z)/0:0); NAD; NADH; Oleoyl-CoA; PA(18:1(9Z)/18:1(11Z)); PG(18:1(9Z)/18:1(11Z)); PGP(18:1(9Z)/18:1(11Z)); Phosphate; Pyrophosphate; Water; cis-Vaccenoyl-CoA

Summary:
Cardiolipin (CL) is an important component of the inner mitochondrial membrane where it constitutes about 20% of the total lipid composition. It is essential for the optimal function of numerous enzymes that are involved in mitochondrial energy metabolism (Wikipedia). Cardiolipin biosynthesis occurs mainly in the mitochondria, but there also exists an alternative synthesis route for CDP-diacylglycerol that takes place in the endoplasmic reticulum. This second route may supplement this pathway. All membrane-localized enzymes are coloured dark green in the image. First, dihydroxyacetone phosphate (or glycerone phosphate) from glycolysis is used by the cytosolic enzyme glycerol-3-phosphate dehydrogenase [NAD(+)] to synthesize sn-glycerol 3-phosphate. Second, the mitochondrial outer membrane enzyme glycerol-3-phosphate acyltransferase esterifies an acyl-group to the sn-1 position of sn-glycerol 3-phosphate to form 1-acyl-sn-glycerol 3-phosphate (lysophosphatidic acid or LPA). Third, the enzyme 1-acyl-sn-glycerol-3-phosphate acyltransferase converts LPA into phosphatidic acid (PA or 1,2-diacyl-sn-glycerol 3-phosphate) by esterifying an acyl-group to the sn-2 position of the glycerol backbone. PA is then transferred to the inner mitochondrial membrane to continue cardiolipin synthesis. Fourth, magnesium-dependent phosphatidate cytidylyltransferase catalyzes the conversion of PA into CDP-diacylglycerol. Fifth, CDP-diacylglycerol--glycerol-3-phosphate 3-phosphatidyltransferase synthesizes phosphatidylglycerophosphate (PGP). Sixth, phosphatidylglycerophosphatase and protein-tyrosine phosphatase dephosphorylates PGP to form phosphatidylglycerol (PG). Last, cardiolipin synthase catalyzes the synthesis of cardiolipin by transferring a phosphatidyl group from a second CDP-diacylglycerol to PG. It requires a divalent metal cation cofactor.

References:
PMID 21676256, PMID 22409430, PMID 21985965, PMID 10731132, PMID 12537568, PMID 12537572